Cardiolipin Biosynthesis CL(16:0/i-18:0/23:0/24:0) (SMP0208969)

Organism: Homo sapiens
Category: Metabolic

Summary:
Cardiolipin (CL) is an important component of the inner mitochondrial membrane where it constitutes about 20% of the total lipid composition. It is essential for the optimal function of numerous enzymes that are involved in mitochondrial energy metabolism (Wikipedia). Cardiolipin biosynthesis occurs mainly in the mitochondria, but there also exists an alternative synthesis route for CDP-diacylglycerol that takes place in the endoplasmic reticulum. This second route may supplement this pathway. All membrane-localized enzymes are coloured dark green in the image. First, dihydroxyacetone phosphate (or glycerone phosphate) from glycolysis is used by the cytosolic enzyme glycerol-3-phosphate dehydrogenase [NAD(+)] to synthesize sn-glycerol 3-phosphate. Second, the mitochondrial outer membrane enzyme glycerol-3-phosphate acyltransferase esterifies an acyl-group to the sn-1 position of sn-glycerol 3-phosphate to form 1-acyl-sn-glycerol 3-phosphate (lysophosphatidic acid or LPA). Third, the enzyme 1-acyl-sn-glycerol-3-phosphate acyltransferase converts LPA into phosphatidic acid (PA or 1,2-diacyl-sn-glycerol 3-phosphate) by esterifying an acyl-group to the sn-2 position of the glycerol backbone. PA is then transferred to the inner mitochondrial membrane to continue cardiolipin synthesis. Fourth, magnesium-dependent phosphatidate cytidylyltransferase catalyzes the conversion of PA into CDP-diacylglycerol. Fifth, CDP-diacylglycerol--glycerol-3-phosphate 3-phosphatidyltransferase synthesizes phosphatidylglycerophosphate (PGP). Sixth, phosphatidylglycerophosphatase and protein-tyrosine phosphatase dephosphorylates PGP to form phosphatidylglycerol (PG). Last, cardiolipin synthase catalyzes the synthesis of cardiolipin by transferring a phosphatidyl group from a second CDP-diacylglycerol to PG. It requires a divalent metal cation cofactor.

References:
PMID 16678169, PMID 21173190, PMID 22409430, PMID 16460752, PMID 24549054, PMID 7772607, PMID 14702039, PMID 17974005